A KEGG organism pathway
Organism: Sinorhizobium fredii USDA 257 (Prokaryotes > Bacteria > Alphaproteobacteria > Sinorhizobium)
Derived from the reference map by orthology, which does not show that the pathway is active here.

Interactions and regulation (reference wiring, genes placed by orthology)
* Key: -> activation, -| inhibition, => induced expression, =| repressed expression, --- binding, -+- dissociation, ..> indirect effect, -/- lost interaction, ... state change.
* ampC -| beta-Lactam antibiotics
* beta-Lactam antibiotics -| pbpG1 group (pbpG1, pbpF, mrcA, pbpG2); penA; the complex of nolG/acrF/USDA257_c44650 [acrB] + mdtA/ttgA/USDA257_c49220 [acrA] + bepC
* beta-Lactam antibiotics -> oppA1 group (oppA1, oppB, oppC1, yejF1) (indirect effect)
* oppA1 group -> nagZ (indirect effect)

Genes
* nagZ (USDA257_c35640): beta-hexosaminidase NagZ [K01207; EC 3.2.1.52]
* ampC (USDA257_c57240): beta-lactamase AmpC [K01467; EC 3.5.2.6]
* oppA1 (USDA257_c10640): periplasmic oligopeptide-binding protein OppA [K15580]
* oppB (USDA257_c10650): oligopeptide transport system permease protein OppB [K15581]
* oppC1 (USDA257_c10660): oligopeptide transport system permease protein OppC [K15582]
* yejF1 (USDA257_c10670): putative ABC transporter ATP-binding protein YejF [K10823, K15583]
* mdtA (USDA257_c44660): multidrug resistance protein MdtA [K03585]
* USDA257_c49220: efflux transporter, RND family, MFP subunit [K03585]
* ttgA (USDA257_c60200): toluene efflux pump periplasmic linker protein TtgA [K03585]
* USDA257_c44650: putative transporter [K18138]
* nolG (USDA257_c49230): nodulation protein NolG [K18138]
* acrF (USDA257_c60190): acriflavine resistance protein F [K18138]
* bepC (USDA257_c35530): outer membrane efflux protein BepC [K12340]
* pbpG1 (USDA257_c01960): penicillin-binding protein 2D [K05366; EC 2.4.99.28, 3.4.16.4]
* pbpF (USDA257_c07420): penicillin-binding protein 1F [K05366; EC 2.4.99.28, 3.4.16.4]
* mrcA (USDA257_c33640): penicillin-binding protein 1A [K05366; EC 2.4.99.28, 3.4.16.4]
* pbpG2 (USDA257_c60090): penicillin-binding protein 2D [K05366; EC 2.4.99.28, 3.4.16.4]
* penA (USDA257_c45060): penicillin-binding protein 2 [K03587; EC 3.4.16.4]

This pathway is beta-Lactam resistance - Sinorhizobium fredii USDA 257.
KEGG pathway sfd01501
Class: Human Diseases > Drug resistance: antimicrobial
